Reactions with no subsystem in Sphingobium chlorophenolicum L-1 (part 5 of 8)
Subsystem of Path2Models BMID000000140736, a genome-scale metabolic model of Sphingobium chlorophenolicum L-1. It holds 921 reactions and 844 genes.

415. MNXR62894_i, EC 1.1.1.36
   H(+) + 3-oxo-fatty acyl-CoA(4-) + NADPH ⇌ NADP(+) + a (3R)-3-hydroxyacyl-CoA  (intracellular)
   Genes: MetaCyc_GJJA_3178_MONOMER

416. RXN-14014
   (4S)-4-hydroxy-2,3,4,5-tetrahydro-(2S)-dipicolinate + NADPH + H(+) ⇌ (S)-2,3,4,5-tetrahydrodipicolinate(2-) + NADP(+) + H2O  (intracellular)
   Genes: MetaCyc_GJJA_1040_MONOMER

417. MNXR22954_i, EC 1.3.1.34
   H(+) + NADP(+) + a trans-3-enoyl-CoA ⇌ a 2-trans-4-cis-dienoyl-CoA + NADPH  (intracellular)
   Genes: MetaCyc_GJJA_3446_MONOMER or MetaCyc_GJJA_3616_MONOMER or MetaCyc_GJJA_4055_MONOMER or MetaCyc_GJJA_176_MONOMER

418. MNXR22202_i, EC 1.3.1.34
   NADPH + a trans-2,trans-4-dienoyl-CoA ⇌ NADP(+) + a trans-3-enoyl-CoA  (intracellular)
   Genes: MetaCyc_GJJA_3446_MONOMER or MetaCyc_GJJA_3616_MONOMER or MetaCyc_GJJA_4055_MONOMER or MetaCyc_GJJA_176_MONOMER

419. MNXR34594_i, EC 1.3.1.42
   H(+) + (15Z)-12-oxophyto-10,15-dienoate + NADPH ⇌ NADP(+) + 3-oxo-2-(cis-2'-pentenyl)-cyclopentane-1-octanoate  (intracellular)
   Genes: MetaCyc_GJJA_3336_MONOMER or MetaCyc_GJJA_3496_MONOMER or MetaCyc_GJJA_3535_MONOMER or MetaCyc_GJJA_2345_MONOMER

420. RXN-14050
   1-pyrroline-3-hydroxy-5-carboxylate + NADP(+) + 2 H2O ⇌ NADPH + H(+) + 4-hydroxy-L-glutamate: C5H8NO5  (intracellular)
   Genes: MetaCyc_GJJA_3545_MONOMER

421. MNXR27544_i, EC 1.14.13.84
   H2O + 4-hydroxyphenylacetate + NADP(+) ⇌ 4'-hydroxyacetophenone + dioxygen + NADPH  (intracellular)
   Genes: MetaCyc_GJJA_3530_MONOMER

422. MNXR62827_i, EC 1.13.11.-
   H(+) + 2-hydroxy-6-oxo-6-(2,3-dihydroxyphenyl)-hexa-2,4-dienoate ⇌ dioxygen + 2,2',3,3'-tetrahydroxybiphenyl  (intracellular)
   Genes: MetaCyc_GJJA_3504_MONOMER

423. MNXR22215_i
   2 Fe(2+) + 2 dioxygen ⇌ 2 Fe(3+) + 2 superoxide  (intracellular)

424. MNXR62621_i
   H(+) + Fe(2+) + hydrogen peroxide ⇌ Fe(3+) + H2O + hydroxyl  (intracellular)

425. MNXR62620_i
   2 CO(2) + methanethiol + ethene ⇌ 4-methylthio-2-oxobutanoate + hydroxyl  (intracellular)

426. MNXR62372_i
   H(+) + 8-oxo-dGTP ⇌ dGTP(3-) + hydroxyl  (intracellular)

427. MNXR62371_i
   H(+) + 8-oxo-GTP ⇌ GTP + hydroxyl  (intracellular)

428. superoxide:superoxide oxidoreductase, EC 1.15.1.1
   2 H(+) + 2 superoxide ⇌ hydrogen peroxide + dioxygen  (intracellular)
   Genes: MetaCyc_GJJA_1679_MONOMER

429. MNXR55404_i, EC 1.14.14.5
   H(+) + H2O + glycolaldehyde + flavin mononucleotide + HSO(3)(-) ⇌ 2-hydroxyethane-1-sulfonate + FMNH2 + dioxygen  (intracellular)
   Genes: MetaCyc_GJJA_3609_MONOMER

430. MNXR55407_i, EC 1.14.14.5
   H(+) + butanal + H2O + flavin mononucleotide + HSO(3)(-) ⇌ FMNH2 + dioxygen + butane-1-sulfonate  (intracellular)
   Genes: MetaCyc_GJJA_3609_MONOMER

431. MNXR63351_i
   2 H(+) + H2O + dioxygen + 4-Imidazolone-5-propanoate ⇌ NH4(+) + formate + 4-oxoglutaramate  (intracellular)

432. MNXR22864_i
   H2O + formyl-isoglutamine ⇌ formate + L-isoglutamine  (intracellular)

433. GTP 7,8-8,9-dihydrolase, EC 3.5.4.16
   H2O + GTP ⇌ H(+) + formate + 7,8-dihydroneopterin 3'-triphosphate(4-)  (intracellular)
   Genes: MetaCyc_GJJA_1097_MONOMER

434. MNXR22038_i
   H(+) + a reduced hydrogenase 3 + CO(2) ⇌ an oxidized hydrogenase 3 + formate  (intracellular)
   Genes: MetaCyc_GJJA_3783_MONOMER

435. MNXR62576_i
   2 H(+) + a reduced hydrogenase 3 ⇌ an oxidized hydrogenase 3 + H2  (intracellular)

436. MNXR62898_i, EC 4.1.99.-
   H2O + octadecanal ⇌ H(+) + heptadecane + formate  (intracellular)

437. Octadecanal alkane-lyase, EC 4.1.99.5
   H2O + heptadecane + formate + 2 NADP(+) ⇌ H(+) + octadecanal + dioxygen + 2 NADPH  (intracellular)

438. MNXR62451_i, EC 1.2.1.80
   H(+) + NADPH + a stearoyl-[acp] ⇌ octadecanal + NADP(+) + holo-[acyl-carrier protein]  (intracellular)

439. MNXR64034_i, EC 2.3.1.41
   a cis-delta11-C30:1-[acp] + a malonyl-[acp] ⇌ a cis-delta13-3-oxo-C32:1-[acp] + CO(2) + holo-[acyl-carrier protein]  (intracellular)
   Genes: MetaCyc_GJJA_2359_MONOMER

440. MNXR64039_i, EC 1.1.1.100
   H(+) + a cis-delta13-3-oxo-C32:1-[acp] + NADPH ⇌ a cis-delta13-3-hydroxyC32:1-[acp] + NADP(+)  (intracellular)

441. (6E)-8-oxogeraniol:NADP+ oxidoreductase, EC 1.1.1.-, 1.1.1.324
   H(+) + (6E)-8-oxogeranial + NADPH ⇌ (6E)-8-oxogeraniol + NADP(+)  (intracellular)

442. (6E)-8-hydroxygeranial:NADP+ oxidoreductase, EC 1.1.1.-, 1.1.1.324
   H(+) + (6E)-8-oxogeranial + NADPH ⇌ (6E)-8-hydroxygeranial + NADP(+)  (intracellular)

443. NADPH2:quinone oxidoreductase, EC 1.6.5.5
   a quinone + NADPH ⇌ NADP(+) + semiquinone  (intracellular)
   Genes: MetaCyc_GJJA_3629_MONOMER or MetaCyc_GJJA_93_MONOMER or MetaCyc_GJJA_224_MONOMER or MetaCyc_GJJA_2293_MONOMER

444. tetrachlorophenol,NADPH:oxygen oxidoreductase (hydroxylating), EC 1.14.13.50
   H2O + NADP(+) + Tetrachlorohydroquinone ⇌ H(+) + 2,3,5,6-tetrachlorophenol + dioxygen + NADPH  (intracellular)
   Genes: MetaCyc_GJJA_3523_MONOMER

445. MNXR20883_i, EC 1.13.11.8
   H(+) + 6-chloro-2-hydroxy-4-carboxymuconate-6-semialdehyde ⇌ dioxygen + 5-chloroprotocatechuate  (intracellular)
   Genes: MetaCyc_GJJA_3960_MONOMER or MetaCyc_GJJA_3961_MONOMER

446. RCH2NH2:oxygen oxidoreductase(deaminating)(flavin-containing), EC 1.4.3.10, 1.4.3.12, 1.4.3.21, 1.4.3.22, 1.4.3.4, 1.4.3.5, 1.4.3.8
   H2O + dioxygen + an alkylamine ⇌ H(+) + NH4(+) + hydrogen peroxide + aldehyde  (intracellular)
   Genes: MetaCyc_GJJA_455_MONOMER or MetaCyc_GJJA_2646_MONOMER or MetaCyc_GJJA_2810_MONOMER

447. MNXR24226_i
   H(+) + NH4(+) ⇌ NH4(+)  (intracellular)

448. MNXR62931_i, EC 1.4.3.19
   H(+) + 2-iminoacetate + H2O ⇌ NH4(+) + glyoxylate  (intracellular)

449. MNXR3074_i, EC 4.1.3.1
   D-threo-isocitrate(3-) ⇌ succinate(2-) + glyoxylate  (intracellular)
   Genes: MetaCyc_GJJA_2896_MONOMER

450. MNXR62034_i, EC 3.7.1.14
   H2O + (2Z,4E)-2-hydroxy-6-oxonona-2,4-diene-1,9-dioate ⇌ H(+) + succinate(2-) + 2-Hydroxy-2,4-pentadienoate  (intracellular)
   Genes: MetaCyc_GJJA_3503_MONOMER

451. MNXR63002_i
   2-Hydroxy-2,4-pentadienoate ⇌ (3Z)-2-oxopent-3-enoate  (intracellular)

452. MNXR61823_i, EC 3.7.1.8
   H(+) + benzoate + 2-Hydroxy-2,4-pentadienoate ⇌ 2,6-dioxo-6-phenylhexa-3-enoate + H2O  (intracellular)
   Genes: MetaCyc_GJJA_3503_MONOMER

453. MNXR62925_i
   2,6-dioxo-6-phenylhexa-3-enoate ⇌ 2,6-Dioxo-6-phenylhexa-3-enoate  (intracellular)

454. MNXR62828_i, EC 3.7.1.8
   H2O + 2-hydroxy-6-oxo-6-(2,3-dihydroxyphenyl)-hexa-2,4-dienoate ⇌ H(+) + 2,3-dihydroxybenzoate + 2-Hydroxy-2,4-pentadienoate  (intracellular)
   Genes: MetaCyc_GJJA_3503_MONOMER

455. MNXR62144_i, EC 2.8.3.6
   succinate(2-) + 4-methyl-3-oxoadipyl-CoA ⇌ 4-methyl-3-oxoadipate + succinyl-CoA  (intracellular)
   Genes: MetaCyc_GJJA_3552_MONOMER or MetaCyc_GJJA_3553_MONOMER

456. MNXR61980_i, EC 2.3.1.46
   CoA + O-succinyl-L-homoserinate(1-) ⇌ L-homoserine zwitterion + succinyl-CoA  (intracellular)
   Genes: MetaCyc_GJJA_292_MONOMER

457. MNXR61480_i, EC 1.2.7.3
   CO(2) + 2 reduced ferredoxin + succinyl-CoA ⇌ CoA + 2 oxidized ferredoxin + 2-oxoglutarate  (intracellular)

458. phytanoyl-CoA, 2-oxoglutarate:oxygen oxidoreductase (2-hydroxylating), EC 1.14.11.18
   CO(2) + succinate(2-) + 2-hydroxyphytanoyl-CoA(4-) ⇌ 2-oxoglutarate + dioxygen + phytanoyl-CoA(4-)  (intracellular)
   Genes: MetaCyc_GJJA_4233_MONOMER or MetaCyc_GJJA_3624_MONOMER or MetaCyc_GJJA_3701_MONOMER or MetaCyc_GJJA_2292_MONOMER or MetaCyc_GJJA_2754_MONOMER

459. MNXR64142_i, EC 1.14.11.-
   CO(2) + succinate(2-) + a 2-hydroxy-3-methyl-branched 2,3,4-saturated fatty acyl-CoA ⇌ 2-oxoglutarate + dioxygen + a 3-methyl-branched 2,3,4-saturated fatty acyl-CoA  (intracellular)
   Genes: MetaCyc_GJJA_4233_MONOMER or MetaCyc_GJJA_3624_MONOMER or MetaCyc_GJJA_3701_MONOMER or MetaCyc_GJJA_2292_MONOMER or MetaCyc_GJJA_2754_MONOMER

460. MNXR64141_i, EC 6.2.1.-
   diphosphate(3-) + AMP + a 3-methyl-branched 2,3,4-saturated fatty acyl-CoA ⇌ CoA + ATP + a 3-methyl-branched 2,3,4-saturated fatty acid  (intracellular)

461. MNXR36702_i, EC 1.14.11.2
   CO(2) + succinate(2-) + a [procollagen] trans 4-hyroxy-L-proline ⇌ 2-oxoglutarate + dioxygen + procollagen L-proline  (intracellular)
   Genes: MetaCyc_GJJA_26_MONOMER

462. dTDP-4-amino-4,6-dideoxy-D-galactose:2-oxoglutarate aminotransferase, EC 2.6.1.-, 2.6.1.59
   dTDP-4-amino-4,6-dideoxy-D-galactose + 2-oxoglutarate ⇌ dTDP-4-dehydro-6-deoxy-alpha-D-glucose + L-glutamate  (intracellular)

463. L-Lysine:2-oxoglutarate 6-aminotransferase, EC 2.6.1.36
   2-oxoglutarate + L-lysinium(1+) ⇌ allysine zwitterion + L-glutamate  (intracellular)

464. MNXR37110_i, EC 6.3.2.17
   ATP + an N10-formyl-tetrahydrofolate + L-glutamate ⇌ ADP + an N10-formyl-tetrahydrofolate + phosphate  (intracellular)
   Genes: MetaCyc_GJJA_674_MONOMER

465. MNXR37935_i, EC 6.3.2.17
   a 5,10-methylene-tetrahydrofolate + ATP + L-glutamate ⇌ a 5,10-methylene-tetrahydrofolate + ADP + phosphate  (intracellular)
   Genes: MetaCyc_GJJA_674_MONOMER

466. MNXR37108_i, EC 6.3.2.17
   a tetrahydrofolate-glutamate + ATP + L-glutamate ⇌ a tetrahydrofolate-glutamate + ADP + phosphate  (intracellular)
   Genes: MetaCyc_GJJA_674_MONOMER

467. L-glutamate:ferredoxin oxidoreductase (deaminating), EC 1.4.7.1
   3 H(+) + NH4(+) + 2 reduced ferredoxin + 2-oxoglutarate ⇌ 2 oxidized ferredoxin + H2O + L-glutamate  (intracellular)
   Genes: MetaCyc_GJJA_1936_MONOMER

468. Ferredoxin:NADP+ oxidoreductase, EC 1.18.1.2
   H(+) + 2 reduced ferredoxin + NADP(+) ⇌ 2 oxidized ferredoxin + NADPH  (intracellular)
   Genes: MetaCyc_GJJA_1651_MONOMER or MetaCyc_GJJA_2182_MONOMER

469. plastocyanin:ferredoxin oxidoreductase (light-dependent), EC 1.97.1.12
   reduced ferredoxin + an oxidized plastocyanin ⇌ oxidized ferredoxin + hnu + a reduced plastocyanin  (intracellular)

470. 3-(indol-3-yl)pyruvate:ferredoxin oxidoreductase (decarboxylating,CoA-indole-acetylating), EC 1.2.7.8
   CO(2) + reduced ferredoxin + indol-3-ylacetyl-CoA(4-) ⇌ CoA + oxidized ferredoxin + 3-(indol-3-yl)pyruvate  (intracellular)
   Genes: MetaCyc_GJJA_3281_MONOMER

471. MNXR63001_i
   L-glutamate + N-acetylglutaminylglutamine amide ⇌ L-glutamine zwitterion + N-acetylglutaminylglutamine  (intracellular)
   Genes: MetaCyc_GJJA_492_MONOMER

472. MNXR63000_i
   H(+) + CoA + H2O + N-acetylglutaminylglutamine ⇌ acetyl-CoA(4-) + 2 L-glutamine zwitterion  (intracellular)

473. MNXR63875_i, EC 6.4.1.2
   a biotinylated [BCCP dimer] + malonyl-CoA ⇌ a carboxylated-biotinylated [BCCP dimer] + acetyl-CoA(4-)  (intracellular)
   Genes: MetaCyc_GJJA_675_MONOMER or MetaCyc_GJJA_1349_MONOMER

474. MNXR20175_i, EC 6.3.4.14
   H(+) + a carboxylated-biotinylated [BCCP dimer] + ADP + phosphate ⇌ ATP + bicarbonate + a biotinylated [BCCP dimer]  (intracellular)
   Genes: MetaCyc_GJJA_1712_MONOMER

475. MNXR62331_i, EC 1.2.1.27
   H(+) + NADH(2-) + bicarbonate + propanoyl-CoA ⇌ CoA + H2O + NAD(+) + (S)-methylmalonate semialdehyde  (intracellular)

476. RXN-14056
   (R)-methylmalonate-semialdehyde ⇌ (S)-methylmalonate semialdehyde  (intracellular)

477. MNXR22324_i, EC 1.1.1.35
   H(+) + NADH(2-) + 3,22-dioxochol-4-en-24-oyl-CoA ⇌ NAD(+) + 22-hydroxy-3-oxochol-4-en-24-oyl-CoA  (intracellular)
   Genes: MetaCyc_GJJA_3408_MONOMER or MetaCyc_GJJA_3634_MONOMER or MetaCyc_GJJA_3646_MONOMER or MetaCyc_GJJA_3669_MONOMER or MetaCyc_GJJA_3712_MONOMER or MetaCyc_GJJA_3943_MONOMER

478. MNXR22689_i, EC 1.1.1.1
   H(+) + NADH(2-) + 3-indoleglycolaldehyde ⇌ NAD(+) + indole-3-glycol  (intracellular)
   Genes: MetaCyc_GJJA_3529_MONOMER

479. 3-Methylbutanol:NAD(P) oxidoreductase, EC 1.1.1.1, 1.1.1.265
   H(+) + NADH(2-) + 3-methylbutanal ⇌ isoamylol + NAD(+)  (intracellular)
   Genes: MetaCyc_GJJA_3529_MONOMER

480. RXN66-478
   phytol + NAD(+) ⇌ phytenal: C20H38O + NADH(2-) + H(+)  (intracellular)

481. Secondary_alcohol:NAD+ oxidoreductase, EC 1.1.1.1, 1.1.1.-
   H(+) + NADH(2-) + ketone ⇌ a secondary alcohol + NAD(+)  (intracellular)
   Genes: MetaCyc_GJJA_907_MONOMER or MetaCyc_GJJA_3529_MONOMER

482. Secondary alcohol:NADP+ oxidoreductase, EC 1.1.1.184
   H(+) + NADPH + ketone ⇌ a secondary alcohol + NADP(+)  (intracellular)
   Genes: MetaCyc_GJJA_102_MONOMER or MetaCyc_GJJA_2143_MONOMER

483. [(1R)-2,2,3-trimethyl-5-oxocyclopent-3-enyl]acetyl-CoA,NADPH:oxygen oxidoreductase (1,5-lactonizing), EC 1.14.13.160
   H(+) + [(1R)-2,2,3-trimethyl-5-oxocyclopent-3-enyl]acetyl-CoA + dioxygen + NADPH ⇌ [(2R)-3,3,4-trimethyl-6-oxo-3,6-dihydro-1H-pyran-2-yl]acetyl-CoA + H2O + NADP(+)  (intracellular)

484. MNXR62113_i
   H(+) + Δ2,5-3,4,4-trimethylpimelyl-CoA ⇌ [(2R)-3,3,4-trimethyl-6-oxo-3,6-dihydro-1H-pyran-2-yl]acetyl-CoA  (intracellular)

485. MNXR20331_i, EC 1.3.1.10
   H(+) + a trans-2-enoyl-[acyl-carrier protein] + NADPH ⇌ NADP(+) + a 2,3,4-saturated fatty acyl-[acp]  (intracellular)

486. MNXR36837_i, EC 2.3.1.41
   CO(2) + a 3-oxoacyl-[acp] + holo-[acyl-carrier protein] ⇌ a 2,3,4-saturated fatty acyl-[acp] + a malonyl-[acp]  (intracellular)
   Genes: MetaCyc_GJJA_2359_MONOMER

487. MNXR20330_i, EC 1.3.1.9
   H(+) + NADH(2-) + a trans-2-enoyl-[acyl-carrier protein] ⇌ a 2,3,4-saturated fatty acyl-[acp] + NAD(+)  (intracellular)
   Genes: MetaCyc_GJJA_1992_MONOMER

488. MNXR63930_i, EC 6.2.1.20
   ATP + fatty acid anion + holo-[acyl-carrier protein] ⇌ diphosphate(3-) + AMP + a 2,3,4-saturated fatty acyl-[acp]  (intracellular)
   Genes: MetaCyc_GJJA_1723_MONOMER

489. (4,5,5-trimethyl-2-oxocyclopent-3-enyl)acetyl-CoA synthase, EC 6.2.1.38
   diphosphate(3-) + AMP + [(1R)-2,2,3-trimethyl-5-oxocyclopent-3-enyl]acetyl-CoA ⇌ CoA + ATP + [(1R)-2,2,3-trimethyl-2-oxocyclopent-3-en-1-yl]acetate  (intracellular)

490. R544-RXN.c
   H(+) + [(1R)-2,2,3-trimethyl-2-oxocyclopent-3-en-1-yl]acetate ⇌ 5-oxo-1,2-campholide  (intracellular)

491. MNXR62762_i, EC 1.14.13.-
   H2O + NAD(+) + 5-oxo-1,2-campholide ⇌ H(+) + NADH(2-) + dioxygen + (1S)-bornane-2,5-dione  (intracellular)

492. MNXR62761_i, EC 1.1.1.-
   H(+) + NADH(2-) + (1S)-bornane-2,5-dione ⇌ NAD(+) + (-)-3-exo-hydroxycamphor  (intracellular)

493. MNXR62760_i, EC 1.14.15.1
   reduced putidaredoxin + (S)-camphor + dioxygen ⇌ oxidized putidaredoxin + H2O + (-)-3-exo-hydroxycamphor  (intracellular)
   Genes: MetaCyc_GJJA_3121_MONOMER or MetaCyc_GJJA_3636_MONOMER or MetaCyc_GJJA_1006_MONOMER

494. MNXR62110_i, EC 1.14.15.1
   reduced putidaredoxin + (1R,4R)-camphor + dioxygen ⇌ oxidized putidaredoxin + H2O + (+)-exo-5-hydroxycamphor  (intracellular)
   Genes: MetaCyc_GJJA_3121_MONOMER or MetaCyc_GJJA_3636_MONOMER or MetaCyc_GJJA_1006_MONOMER

495. MNXR62111_i, EC 1.1.1.327
   H(+) + NADH(2-) + (1R,4R)-bornane-2,5-dione ⇌ (+)-exo-5-hydroxycamphor + NAD(+)  (intracellular)

496. (S)-3-methyl-2-oxopentanoate:NAD+ 2-oxidoreductase (CoA-methylbutanoylating), EC 1.2.1.-, 1.2.1.25
   CoA + (S)-3-methyl-2-oxovalerate + NAD(+) ⇌ NADH(2-) + CO(2) + 2-methylbutanoyl-CoA  (intracellular)
   Genes: MetaCyc_GJJA_1378_MONOMER

497. R03758, EC 1.1.1.103
   2 H(+) + L-2-amino-3-oxobutanoate ⇌ ammonioacetone + CO(2)  (intracellular)

498. MNXR63788_i, EC 2.3.1.41
   H(+) + a palmitoyl-[acp] + malonyl-CoA ⇌ a 3-oxo-stearoyl-[acp] + CoA + CO(2)  (intracellular)
   Genes: MetaCyc_GJJA_2359_MONOMER

499. RXN3O-1803
   a palmitoyl-[acp] + a malonyl-[acp] ⇌ a 3-oxo-stearoyl-[acp] + CO(2) + holo-[acyl-carrier protein]  (intracellular)

500. MNXR64047_i, EC 2.3.1.41
   a cis-delta13-C32:1-[acp] + a malonyl-[acp] ⇌ a cis-delta15-3-oxo-C34:1-[acp] + CO(2) + holo-[acyl-carrier protein]  (intracellular)
   Genes: MetaCyc_GJJA_2359_MONOMER

501. MNXR64051_i, EC 1.1.1.100
   H(+) + a cis-delta15-3-oxo-C34:1-[acp] + NADPH ⇌ a cis-delta15-3-hydroxyC34:1-[acp] + NADP(+)  (intracellular)

502. S-(hydroxymethyl)glutathione:NADP+ oxidoreductase, EC 1.1.1.284
   H(+) + NADPH + S-formylglutathionate(1-) ⇌ S-(hydroxymethyl)glutathione(1-) + NADP(+)  (intracellular)
   Genes: MetaCyc_GJJA_3548_MONOMER

503. MNXR32099_i, EC 1.3.1.54
   H(+) + NADPH + precorrin-6A ⇌ NADP(+) + precorrin-6B  (intracellular)
   Genes: MetaCyc_GJJA_3823_MONOMER

504. nitric oxide, NADPH2:oxygen oxidoreductase, EC 1.14.12.17
   H(+) + 2 nitrate + NADP(+) ⇌ 2 nitric oxide + 2 dioxygen + NADPH  (intracellular)
   Genes: MetaCyc_GJJA_4147_MONOMER or MetaCyc_GJJA_668_MONOMER

505. MNXR37261_i, EC 1.14.13.83
   H2O + NAD(+) + precorrin-3B ⇌ H(+) + NADH(2-) + precorrin-3A(7-) + dioxygen  (intracellular)
   Genes: MetaCyc_GJJA_3827_MONOMER

506. MNXR22914_i, EC 1.1.1.1
   H(+) + NADH(2-) + 3-methylthiopropanal ⇌ 3-methylthiopropanol + NAD(+)  (intracellular)
   Genes: MetaCyc_GJJA_3529_MONOMER

507. MNXR21100_i, EC 1.1.1.1
   H(+) + NADH(2-) + 3-methoxy-4-hydroxyphenylglycolaldehyde ⇌ 3-methoxy-4-hydroxyphenylglycol + NAD(+)  (intracellular)
   Genes: MetaCyc_GJJA_3529_MONOMER

508. MNXR37719_i, EC 1.5.1.-
   5,6,7,8-tetrahydrobiopterin + NAD(+) ⇌ H(+) + NADH(2-) + 7,8-dihydrobiopterin  (intracellular)

509. MNXR37718_i, EC 4.2.1.96
   4a-hydroxytetrahydrobiopterin ⇌ H2O + 7,8-dihydrobiopterin  (intracellular)
   Genes: MetaCyc_GJJA_87_MONOMER

510. linalool,NADH:oxygen oxidoreductase (8-hydroxylating), EC 1.14.13.-, 1.14.13.151
   H(+) + NADH(2-) + linalool + dioxygen ⇌ (6E)-8-hydroxylinalool + H2O + NAD(+)  (intracellular)
   Genes: MetaCyc_GJJA_3413_MONOMER or MetaCyc_GJJA_3448_MONOMER or MetaCyc_GJJA_3860_MONOMER or MetaCyc_GJJA_3990_MONOMER or MetaCyc_GJJA_3997_MONOMER or MetaCyc_GJJA_2595_MONOMER

511. linalool,NADH:oxygen oxidoreductase (8-hydroxylating), EC 1.14.13.151
   3 H2O + (6E)-8-oxolinalool + 2 NAD(+) ⇌ 2 H(+) + 2 NADH(2-) + linalool + 2 dioxygen  (intracellular)
   Genes: MetaCyc_GJJA_3413_MONOMER or MetaCyc_GJJA_3448_MONOMER or MetaCyc_GJJA_3860_MONOMER or MetaCyc_GJJA_3990_MONOMER or MetaCyc_GJJA_3997_MONOMER or MetaCyc_GJJA_2595_MONOMER

512. MNXR62112_i, EC 1.14.13.162
   H2O + NAD(+) + 5-oxo-1,2-campholide ⇌ H(+) + NADH(2-) + (1R,4R)-bornane-2,5-dione + dioxygen  (intracellular)
   Genes: MetaCyc_GJJA_3112_MONOMER

513. MNXR61443_i, EC 1.1.1.178
   H(+) + NADH(2-) + 2-methylacetoacetyl-CoA(4-) ⇌ 2-methyl-3-hydroxybutyryl-CoA + NAD(+)  (intracellular)
   Genes: MetaCyc_GJJA_3301_MONOMER or MetaCyc_GJJA_3570_MONOMER or MetaCyc_GJJA_3897_MONOMER or MetaCyc_GJJA_182_MONOMER or MetaCyc_GJJA_1016_MONOMER

514. MNXR64201_i, EC 4.2.1.17
   H2O + 2-methylbut-2-enoyl-CoA ⇌ 2-methyl-3-hydroxybutyryl-CoA  (intracellular)
   Genes: MetaCyc_GJJA_3031_MONOMER or MetaCyc_GJJA_3115_MONOMER or MetaCyc_GJJA_3124_MONOMER or MetaCyc_GJJA_3298_MONOMER or MetaCyc_GJJA_3304_MONOMER or MetaCyc_GJJA_3309_MONOMER or MetaCyc_GJJA_3313_MONOMER or MetaCyc_GJJA_3374_MONOMER or MetaCyc_GJJA_3445_MONOMER or MetaCyc_GJJA_3565_MONOMER or MetaCyc_GJJA_3642_MONOMER or MetaCyc_GJJA_3659_MONOMER or MetaCyc_GJJA_3672_MONOMER or MetaCyc_GJJA_3675_MONOMER or MetaCyc_GJJA_3703_MONOMER or MetaCyc_GJJA_3717_MONOMER or MetaCyc_GJJA_3731_MONOMER or MetaCyc_GJJA_3887_MONOMER or MetaCyc_GJJA_3965_MONOMER or MetaCyc_GJJA_3994_MONOMER or MetaCyc_GJJA_4044_MONOMER or MetaCyc_GJJA_4054_MONOMER or MetaCyc_GJJA_4063_MONOMER or MetaCyc_GJJA_4067_MONOMER or MetaCyc_GJJA_170_MONOMER or MetaCyc_GJJA_171_MONOMER or MetaCyc_GJJA_183_MONOMER or MetaCyc_GJJA_321_MONOMER or MetaCyc_GJJA_595_MONOMER or MetaCyc_GJJA_598_MONOMER or MetaCyc_GJJA_1017_MONOMER or MetaCyc_GJJA_1095_MONOMER or MetaCyc_GJJA_1188_MONOMER or MetaCyc_GJJA_2148_MONOMER or MetaCyc_GJJA_2164_MONOMER or MetaCyc_GJJA_2175_MONOMER or MetaCyc_GJJA_4057_MONOMER

515. MNXR64215_i, EC 1.1.1.-
   H2O + 2 NAD(+) + UDP-N-acetyl-alpha-D-mannosamine ⇌ 3 H(+) + 2 NADH(2-) + UDP-N-acetyl-beta-D-mannosaminouronate  (intracellular)
   Genes: MetaCyc_GJJA_392_MONOMER

516. MNXR56888_i, EC 2.4.1.180
   H(+) + UDP + beta-D-ManNAcA-(1->4)-alpha-D-GlcNAc-1-diphospho-ditrans,octacis-undecaprenol ⇌ N-acetyl-D-glucosaminyldiphospho-ditrans,octacis-undecaprenol + UDP-N-acetyl-beta-D-mannosaminouronate  (intracellular)

517. UDP-N-acetyl-D-glucosamine:undecaprenyl-phosphate N-acetyl-D-glucosamine phosphotransferase, EC 2.7.8.33
   UDP-N-acetyl-alpha-D-glucosamine(2-) + ditrans,octacis-undecaprenyl phosphate ⇌ N-acetyl-D-glucosaminyldiphospho-ditrans,octacis-undecaprenol + UMP(2-)  (intracellular)

518. MNXR61617_i, EC 2.7.8.6
   UMP(2-) + α-D-galactosyl-diphosphoundecaprenol ⇌ ditrans,octacis-undecaprenyl phosphate + UDP-alpha-D-galactose  (intracellular)
   Genes: MetaCyc_GJJA_495_MONOMER or MetaCyc_GJJA_1254_MONOMER

519. MNXR37391_i, EC 2.7.8.13
   ditrans,octacis-undecaprenyl phosphate + UDP-N-acetylmuramoyl-L-alanyl-γ-D-glutamyl-L-lysyl-D-alanine ⇌ N-acetylmuramoyl-L-alanyl-γ-D-glutamyl-L-lysyl- D-alanyl-diphosphoundecaprenol + UMP(2-)  (intracellular)
   Genes: MetaCyc_GJJA_1454_MONOMER

520. MNXR62354_i, EC 2.4.1.227
   H(+) + N-acetylmuramoyl-L-alanyl-D-glutamyl-L-lysyl-D-alanine-diphosphoundecaprenyl-N-acetylglucosamine + UDP ⇌ N-acetylmuramoyl-L-alanyl-γ-D-glutamyl-L-lysyl- D-alanyl-diphosphoundecaprenol + UDP-N-acetyl-alpha-D-glucosamine(2-)  (intracellular)
   Genes: MetaCyc_GJJA_1451_MONOMER

521. MNXR62270_i, EC 2.4.1.227
   H(+) + N-acetylglucosamine--N-acetylmuramyl-(pentapeptide) pyrophosphoryl-decaprenol + UDP ⇌ N-acetylmuramoyl-pentapeptide-diphospho-decaprenol + UDP-N-acetyl-alpha-D-glucosamine(2-)  (intracellular)
   Genes: MetaCyc_GJJA_1451_MONOMER

522. MNXR62269_i, EC 2.7.8.-
   UDP-N-acetylmuramoyl-L-alanyl-D-glutamyl-6-carboxy-L-lysyl-D-alanyl-D-alanine + trans,octacis-decaprenyl phosphate ⇌ N-acetylmuramoyl-pentapeptide-diphospho-decaprenol + UMP(2-)  (intracellular)
   Genes: MetaCyc_GJJA_1454_MONOMER

523. RXN-14025
   UMP(2-) + H2O ⇌ uridine + phosphate  (intracellular)

524. MNXR6175_i, EC 3.2.2.3
   H2O + uridine ⇌ uracil + aldehydo-D-ribose  (intracellular)

525. MNXR20082_i, EC 3.2.2.7
   H2O + adenosine ⇌ adenine + aldehydo-D-ribose  (intracellular)

526. MNXR24255_i
   beta-D-ribose ⇌ aldehydo-D-ribose  (intracellular)

527. MNXR5507_i, EC 3.2.2.-
   H2O + cytidine ⇌ aldehydo-D-ribose + cytosine  (intracellular)

528. MNXR22786_i
   H(+) + ribose-1-arsenate + dihydrolipoate ⇌ lipoate + aldehydo-D-ribose + arsenite(1-)  (intracellular)
   Genes: MetaCyc_GJJA_4031_MONOMER or MetaCyc_GJJA_1713_MONOMER

529. MNXR21191_i, EC 3.2.2.28
   uracil + a DNA containing abasic site ⇌ a DNA containing a mismatch + H2O  (intracellular)
   Genes: MetaCyc_GJJA_856_MONOMER

530. MNXR21192_i, EC 3.2.2.29
   thymine + a DNA containing abasic site ⇌ a DNA containing a mismatch + H2O  (intracellular)
   Genes: MetaCyc_GJJA_856_MONOMER

531. MNXR24137_i, EC 3.2.2.27
   uracil + an AP(apurinic or apyrimidinic) site created by glycosylic bond cleavage ⇌ a DNA with uracil  (intracellular)
   Genes: MetaCyc_GJJA_622_MONOMER or MetaCyc_GJJA_804_MONOMER or MetaCyc_GJJA_2665_MONOMER

532. MNXR36198_i, EC 2.7.8.13
   UDP-N-acetylmuramoyl-L-alanyl-gamma-D-glutamyl-L-lysyl-D-alanyl-D-alanine(3-) + ditrans,octacis-undecaprenyl phosphate ⇌ undecaprenyldiphosphonato-N-acetylmuramoyl-L-alanyl-D-gamma-glutamyl-L-lysyl-D-alanyl-D-alanine + UMP(2-)  (intracellular)
   Genes: MetaCyc_GJJA_1454_MONOMER

533. MNXR10135_i, EC 1.1.1.90
   H(+) + NADH(2-) + 3-chlorobenzaldehyde ⇌ NAD(+) + 3-chlorobenzyl alcohol  (intracellular)
   Genes: MetaCyc_GJJA_3859_MONOMER or MetaCyc_GJJA_3910_MONOMER

534. MNXR61882_i, EC 1.1.1.90
   H(+) + NADH(2-) + an aromatic aldehyde ⇌ phenol + NAD(+)  (intracellular)
   Genes: MetaCyc_GJJA_3859_MONOMER or MetaCyc_GJJA_3910_MONOMER

535. aryl-sulfate sulfohydrolase, EC 3.1.6.1
   H(+) + phenol + sulfate ⇌ aryl sulfate + H2O  (intracellular)
   Genes: MetaCyc_GJJA_3130_MONOMER or MetaCyc_GJJA_3379_MONOMER or MetaCyc_GJJA_3387_MONOMER or MetaCyc_GJJA_3388_MONOMER or MetaCyc_GJJA_108_MONOMER or MetaCyc_GJJA_2830_MONOMER or MetaCyc_GJJA_4093_MONOMER

536. L-iditol:NAD+ 2-oxidoreductase, EC 1.1.1.14
   H(+) + NADH(2-) + L-sorbopyranose ⇌ L-iditol + NAD(+)  (intracellular)
   Genes: MetaCyc_GJJA_3656_MONOMER or MetaCyc_GJJA_156_MONOMER or MetaCyc_GJJA_905_MONOMER

537. MNXR21907_i, EC 1.1.1.14
   H(+) + NADH(2-) + keto-D-fructose ⇌ D-glucitol + NAD(+)  (intracellular)
   Genes: MetaCyc_GJJA_3656_MONOMER or MetaCyc_GJJA_156_MONOMER or MetaCyc_GJJA_905_MONOMER

538. MNXR26379_i, EC 1.17.1.4
   2 H(+) + NADH(2-) + urate ⇌ 9H-xanthine + H2O + NAD(+)  (intracellular)
   Genes: MetaCyc_GJJA_2034_MONOMER or MetaCyc_GJJA_2035_MONOMER

539. MNXR23934_i, EC 1.3.1.9
   H(+) + NADH(2-) + a trans-octadec-2-enoyl-[acp] ⇌ a stearoyl-[acp] + NAD(+)  (intracellular)
   Genes: MetaCyc_GJJA_1992_MONOMER

540. MNXR63775_i, EC 3.1.2.14
   H2O + a stearoyl-[acp] ⇌ H(+) + stearate + holo-[acyl-carrier protein]  (intracellular)

541. MNXR64038_i, EC 2.3.1.41
   a cis-docos-3-enoyl-[acp] + a malonyl-[acp] ⇌ a cis-delta5-3-oxo-C24:1-[acp] + CO(2) + holo-[acyl-carrier protein]  (intracellular)
   Genes: MetaCyc_GJJA_2359_MONOMER

542. MNXR37884_i, EC 2.3.1.41
   CO(2) + a 3-oxo-myristoyl-[acp] + holo-[acyl-carrier protein] ⇌ a dodecanoyl-[acp] + a malonyl-[acp]  (intracellular)

543. MNXR37881_i, EC 2.3.1.41
   CO(2) + a 3-oxo-octanoyl-[acp] + holo-[acyl-carrier protein] ⇌ a malonyl-[acp] + a hexanoyl-[acp]  (intracellular)

544. MNXR24531_i, EC 2.3.1.41
   CoA + CO(2) + a 3-oxo-behenoyl-[acp] ⇌ icosanoyl-CoA(4-) + a malonyl-[acp]  (intracellular)
   Genes: MetaCyc_GJJA_2359_MONOMER

545. MNXR37882_i, EC 2.3.1.41
   CO(2) + a 3-oxo-decanoyl-[acp] + holo-[acyl-carrier protein] ⇌ an octanoyl-[acp] + a malonyl-[acp]  (intracellular)

546. MNXR63794_i, EC 2.3.1.41
   H(+) + an octanoyl-[acp] + malonyl-CoA ⇌ CoA + CO(2) + a 3-oxo-decanoyl-[acp]  (intracellular)
   Genes: MetaCyc_GJJA_2359_MONOMER

547. MNXR61463_i, EC 1.2.4.4
   H(+) + 3-methyl-2-oxobutanoate + an [apo BCAA dehydrogenase E2 protein] N6-lipoyl-L-lysine ⇌ an [apo BCAA dehydrogenase E2 protein] N6-S-[2-methylpropanoyl]dihydrolipoyl-L-lysine + CO(2)  (intracellular)
   Genes: MetaCyc_GJJA_3342_MONOMER or MetaCyc_GJJA_3343_MONOMER or MetaCyc_GJJA_1229_MONOMER or MetaCyc_GJJA_1230_MONOMER

548. MNXR19382_i, EC 2.3.1.168
   isobutyryl-CoA + an [apo BCAA dehydrogenase E2 protein] N6-dihydrolipoyl-L-lysine ⇌ an [apo BCAA dehydrogenase E2 protein] N6-S-[2-methylpropanoyl]dihydrolipoyl-L-lysine + CoA  (intracellular)
   Genes: MetaCyc_GJJA_3344_MONOMER or MetaCyc_GJJA_1228_MONOMER

549. MNXR63793_i, EC 2.3.1.41
   H(+) + a hexanoyl-[acp] + malonyl-CoA ⇌ CoA + CO(2) + a 3-oxo-octanoyl-[acp]  (intracellular)
   Genes: MetaCyc_GJJA_2359_MONOMER

550. MNXR63796_i, EC 2.3.1.41
   H(+) + a dodecanoyl-[acp] + malonyl-CoA ⇌ CoA + CO(2) + a 3-oxo-myristoyl-[acp]  (intracellular)
   Genes: MetaCyc_GJJA_2359_MONOMER

551. MNXR23878_i, EC 1.1.1.100
   H(+) + NADPH + a 3-oxo-myristoyl-[acp] ⇌ NADP(+) + an (3R)-3-hydroxymyristoyl-[acp]  (intracellular)

552. MNXR23879_i, EC 4.2.1.59
   H2O + a trans tetradec-2-enoyl-[acp] ⇌ an (3R)-3-hydroxymyristoyl-[acp]  (intracellular)
   Genes: MetaCyc_GJJA_1356_MONOMER

553. MNXR62624_i, EC 1.1.1.36
   H(+) + β-ketovaleryl-CoA + NADPH ⇌ (R)-3-hydroxyvaleryl-CoA + NADP(+)  (intracellular)
   Genes: MetaCyc_GJJA_3178_MONOMER

554. MNXR63284_i, EC 1.1.1.36
   H(+) + NADPH + acetoacetyl-CoA ⇌ (R)-3-hydroxybutanoyl-CoA(4-) + NADP(+)  (intracellular)
   Genes: MetaCyc_GJJA_3178_MONOMER

555. MNXR3146_i, EC 1.1.1.86
   H(+) + (S)-2-hydroxy-2-ethyl-3-oxobutanoate + NADPH ⇌ (2R,3R)-2,3-dihydroxy-3-methylpentanoate + NADP(+)  (intracellular)
   Genes: MetaCyc_GJJA_569_MONOMER

556. MNXR37828_i, EC 1.14.13.-
   3 H(+) + NADP(+) + divinyl protochlorophyllide a ⇌ NADPH + 131-oxo-magnesium-protoporphyrin IX 13-monomethyl ester  (intracellular)

557. MNXR37827_i, EC 1.14.13.-
   3 H(+) + NADP(+) + 131-oxo-magnesium-protoporphyrin IX 13-monomethyl ester ⇌ NADPH + 131-hydroxy-magnesium-protoporphyrin IX 13-monomethyl ester  (intracellular)

558. MNXR52397_i, EC 1.14.13.-
   H2O + NADPH + magnesium-protoporphyrin IX 13-monomethyl ester ⇌ 3 H(+) + NADP(+) + 131-hydroxy-magnesium-protoporphyrin IX 13-monomethyl ester  (intracellular)

559. MNXR62989_i, EC 1.1.1.100
   H(+) + NADPH + 3-oxo-docosapentaenoyl-CoA ⇌ NADP(+) + 3-hydroxy-docosapentaenoyl-CoA  (intracellular)
   Genes: MetaCyc_GJJA_2978_MONOMER or MetaCyc_GJJA_3056_MONOMER or MetaCyc_GJJA_3316_MONOMER or MetaCyc_GJJA_3324_MONOMER or MetaCyc_GJJA_3328_MONOMER or MetaCyc_GJJA_3331_MONOMER or MetaCyc_GJJA_3335_MONOMER or MetaCyc_GJJA_3358_MONOMER or MetaCyc_GJJA_3377_MONOMER or MetaCyc_GJJA_3403_MONOMER or MetaCyc_GJJA_3405_MONOMER or MetaCyc_GJJA_3406_MONOMER or MetaCyc_GJJA_3421_MONOMER or MetaCyc_GJJA_3528_MONOMER or MetaCyc_GJJA_3561_MONOMER or MetaCyc_GJJA_3621_MONOMER or MetaCyc_GJJA_3628_MONOMER or MetaCyc_GJJA_3633_MONOMER or MetaCyc_GJJA_3647_MONOMER or MetaCyc_GJJA_3662_MONOMER or MetaCyc_GJJA_3682_MONOMER or MetaCyc_GJJA_3709_MONOMER or MetaCyc_GJJA_3713_MONOMER or MetaCyc_GJJA_3714_MONOMER or MetaCyc_GJJA_3716_MONOMER or MetaCyc_GJJA_3740_MONOMER or MetaCyc_GJJA_3865_MONOMER or MetaCyc_GJJA_3885_MONOMER or MetaCyc_GJJA_3886_MONOMER or MetaCyc_GJJA_3915_MONOMER or MetaCyc_GJJA_3928_MONOMER or MetaCyc_GJJA_3937_MONOMER or MetaCyc_GJJA_3949_MONOMER or MetaCyc_GJJA_3988_MONOMER or MetaCyc_GJJA_4041_MONOMER or MetaCyc_GJJA_4043_MONOMER or MetaCyc_GJJA_4061_MONOMER or MetaCyc_GJJA_4072_MONOMER or MetaCyc_GJJA_4135_MONOMER or MetaCyc_GJJA_158_MONOMER or MetaCyc_GJJA_172_MONOMER or MetaCyc_GJJA_322_MONOMER or MetaCyc_GJJA_611_MONOMER or MetaCyc_GJJA_1915_MONOMER or MetaCyc_GJJA_2586_MONOMER or MetaCyc_GJJA_2593_MONOMER